One subsystem of B_producta (DriesClose/Validation-PaRMMoSaHN), a genome-scale metabolic model of an organism or community that the file does not name: 6 reactions and 2 genes.

1. fumarate reductase, EC 1.3.5.1
   Fumarate + Menaquinol 8 → Succinate + Menaquinone 8  (cytosol)
   Genes: OCPOBL_18900

2. fumarate reductase complex (i.e. FRD, involved in anaerobic respiration, repressed in aerobic respiration), EC 1.3.5.1
   Succinate + Ubiquinone-8 → Fumarate + Ubiquinol-8  (cytosol)
   Genes: OCPOBL_14035

3. fumarate reductase, EC 1.3.5.1
   Fumarate + 2-Demethylmenaquinol 8 → Succinate + 2-Demethylmenaquinone 8  (cytosol)
   Genes: OCPOBL_18900

4. Succinic dehydrogenase, EC 1.3.5.1
   Succinate + Ubiquinone-6 → Fumarate + Ubiquinol-6  (cytosol)
   Genes: OCPOBL_14035

5. succinate dehydrogenase (menaquinol 7:0 proton), EC 1.3.5.1
   Fumarate [cytosol] + mql7 [extracellular space] ⇌ Succinate [cytosol] + Menaquinone 7 [extracellular space]
   Genes: OCPOBL_18900

6. succinate dehydrogenase (methylmenaquinol 7: 0proton), EC 1.3.5.1
   Fumarate [cytosol] + methymenaquinol 7 [extracellular space] → Succinate [cytosol] + methylmenaquinone 7 [extracellular space]
   Genes: OCPOBL_18900

Genes: OCPOBL_18900, OCPOBL_14035

Subsystem: succinate to plastoquinol oxidase